Membrane Lipid Metabolism in Helicobacter canadensis MIT 98 5491
Subsystem of EMBL GEMs Helicobacter canadensis MIT 98 5491, a genome-scale metabolic model of Helicobacter canadensis MIT 98 5491. It holds 32 reactions and 12 genes.
The model file names no subsystems; reactions are grouped by the subsystem or pathway that their identifiers have in BiGG, VMH, KEGG or MetaCyc, so a group may be only a fragment of its pathway.

- Acetyl-CoA + ATP + Bicarbonate -> ADP + H+ + Malonyl-CoA + Phosphate in the cytosol. Acetyl-CoA carboxylase (EC 6.4.1.2), encoded by WP_006655149.1 and WP_006655150.1 and WP_006656110.1 and WP_006656134.1.
- Acyl carrier protein + Malonyl-CoA <-> Coenzyme A + Malonyl-[acyl-carrier protein] in the cytosol. Malonyl-CoA-ACP transacylase (EC 2.3.1.86), encoded by WP_006656566.1.
- Acetoacetyl-ACP + 14 H+ + 4 Malonyl-[acyl-carrier protein] + 10 Nicotinamide adenine dinucleotide phosphate - reduced -> 4 Acyl carrier protein + 4 CO2 + Dodecanoyl-ACP (n-C12:0ACP) + 5 H2O + 10 Nicotinamide adenine dinucleotide phosphate in the cytosol. Fatty acid biosynthesis (n-C12:0), no gene assigned.
- Acyl carrier protein + Acetyl-CoA <-> Acetyl-ACP + Coenzyme A in the cytosol. Acetyl-CoA ACP transacylase (EC 2.3.1.86), encoded by WP_006656060.1.
- Acetyl-ACP + H+ + Malonyl-[acyl-carrier protein] -> Acyl carrier protein + Acetoacetyl-ACP + CO2 in the cytosol. Beta-ketoacyl-ACP synthase (EC 2.3.1.86), encoded by WP_006656109.1.
- Acetoacetyl-ACP + 17 H+ + 5 Malonyl-[acyl-carrier protein] + 12 Nicotinamide adenine dinucleotide phosphate - reduced -> 5 Acyl carrier protein + 5 CO2 + 6 H2O + Myristoyl-ACP (n-C14:0ACP) + 12 Nicotinamide adenine dinucleotide phosphate in the cytosol. Fatty acid biosynthesis (n-C14:0), encoded by WP_006655144.1 and WP_006655919.1 and WP_006656107.1 and WP_006656109.1.
- Acetoacetyl-ACP + 20 H+ + 6 Malonyl-[acyl-carrier protein] + 14 Nicotinamide adenine dinucleotide phosphate - reduced -> 6 Acyl carrier protein + 6 CO2 + 7 H2O + 14 Nicotinamide adenine dinucleotide phosphate + Palmitoyl-ACP (n-C16:0ACP) in the cytosol. Fatty acid biosynthesis (n-C16:0), encoded by WP_006655144.1 and WP_006655919.1 and WP_006656107.1 and WP_006656109.1.
- Acetoacetyl-ACP + 22 H+ + 7 Malonyl-[acyl-carrier protein] + 15 Nicotinamide adenine dinucleotide phosphate - reduced -> 7 Acyl carrier protein + 7 CO2 + 8 H2O + 15 Nicotinamide adenine dinucleotide phosphate + Cis-octadec-11-enoyl-[acyl-carrier protein] (n-C18:1) in the cytosol. Fatty acid biosynthesis (n-C18:1), encoded by WP_006655144.1 and WP_006655919.1 and WP_006656107.1 and WP_006656109.1.
- Acetyl-CoA + H+ + Malonyl-[acyl-carrier protein] -> Acetoacetyl-ACP + CO2 + Coenzyme A in the cytosol. Beta-ketoacyl-ACP synthase (2) (EC 2.3.1.180), encoded by WP_006656060.1.
- Butanoyl-CoA + Flavin adenine dinucleotide oxidized <-> Crotonoyl-CoA + Flavin adenine dinucleotide reduced in the cytosol. Acyl-CoA dehydrogenase (butanoyl-CoA) (EC 1.3.99.3), encoded by WP_006655169.1.
- Flavin adenine dinucleotide oxidized + Hexanoyl-CoA (n-C6:0CoA) <-> Flavin adenine dinucleotide reduced + Trans-Hex-2-enoyl-CoA in the cytosol. Acyl-CoA dehydrogenase (hexanoyl-CoA) (EC 1.3.99.3), encoded by WP_006655169.1.
- Decanoyl-CoA (n-C10:0CoA) + Flavin adenine dinucleotide oxidized <-> Trans-Dec-2-enoyl-CoA + Flavin adenine dinucleotide reduced in the cytosol. Acyl-CoA dehydrogenase (decanoyl-CoA) (EC 1.3.99.3), encoded by WP_006655169.1.
- Flavin adenine dinucleotide oxidized + Tetradecanoyl-CoA (n-C14:0CoA) <-> Flavin adenine dinucleotide reduced + Trans-Tetradec-2-enoyl-CoA in the cytosol. Acyl-CoA dehydrogenase (tetradecanoyl-CoA) (EC 1.3.99.3), encoded by WP_006655169.1.
- Tetradecenoyl-CoA (n-C14:1CoA) <-> Trans-Tetradec-2-enoyl-CoA in the cytosol. 3-cis-2-trans-enoyl-CoA isomerase (EC 5.3.3.8), encoded by WP_006655114.1.
- Flavin adenine dinucleotide oxidized + Palmitoyl-CoA (n-C16:0CoA) <-> Flavin adenine dinucleotide reduced + Trans-Hexadec-2-enoyl-CoA in the cytosol. Acyl-CoA dehydrogenase (hexadecanoyl-CoA) (EC 1.3.99.3), encoded by WP_006655169.1.
- Hexadecenoyl-CoA (n-C16:1CoA) <-> Trans-Hexadec-2-enoyl-CoA in the cytosol. 3-cis-2-trans-enoyl-CoA isomerase (EC 5.3.3.8), encoded by WP_006655114.1.
- Flavin adenine dinucleotide oxidized + Stearoyl-CoA (n-C18:0CoA) <-> Flavin adenine dinucleotide reduced + Trans-Octadec-2-enoyl-CoA in the cytosol. Acyl-CoA dehydrogenase (octadecanoyl-CoA), encoded by WP_006655169.1.
- Octadecenoyl-CoA (n-C18:1CoA) <-> Trans-Octadec-2-enoyl-CoA in the cytosol. 3-cis-2-trans-enoyl-CoA isomerase (EC 5.3.3.8), encoded by WP_006655114.1.
- Acetoacetyl-CoA + H+ + Nicotinamide adenine dinucleotide - reduced <-> (S)-3-Hydroxybutanoyl-CoA + Nicotinamide adenine dinucleotide in the cytosol. 3-hydroxyacyl-CoA dehydrogenase (acetoacetyl-CoA) (EC 1.1.1.35), no gene assigned.
- (S)-3-Hydroxybutanoyl-CoA + Nicotinamide adenine dinucleotide -> Acetoacetyl-CoA + H+ + Nicotinamide adenine dinucleotide - reduced in the cytosol. 3-hydroxyacyl-CoA dehydrogenase (acetoacetyl-CoA) (EC 1.1.1.35), encoded by WP_006655114.1.
- 3-Oxohexanoyl-CoA + H+ + Nicotinamide adenine dinucleotide - reduced <-> (S)-3-Hydroxyhexanoyl-CoA + Nicotinamide adenine dinucleotide in the cytosol. 3-hydroxyacyl-CoA dehydrogenase (3-oxohexanoyl-CoA) (EC 1.1.1.35), no gene assigned.
- (S)-3-Hydroxyhexanoyl-CoA + Nicotinamide adenine dinucleotide -> 3-Oxohexanoyl-CoA + H+ + Nicotinamide adenine dinucleotide - reduced in the cytosol. 3-hydroxyacyl-CoA dehydrogenase (3-oxohexanoyl-CoA) (EC 1.1.1.35), encoded by WP_006655114.1.
- 3-Oxodecanoyl-CoA + H+ + Nicotinamide adenine dinucleotide - reduced <-> (S)-3-Hydroxydecanoyl-CoA + Nicotinamide adenine dinucleotide in the cytosol. 3-hydroxyacyl-CoA dehydrogenase (3-oxodecanoyl-CoA) (EC 1.1.1.35), no gene assigned.
- (S)-3-Hydroxydecanoyl-CoA + Nicotinamide adenine dinucleotide -> 3-Oxodecanoyl-CoA + H+ + Nicotinamide adenine dinucleotide - reduced in the cytosol. 3-hydroxyacyl-CoA dehydrogenase (3-oxodecanoyl-CoA) (EC 1.1.1.35), encoded by WP_006655114.1.
- 3-Oxododecanoyl-CoA + H+ + Nicotinamide adenine dinucleotide - reduced <-> (S)-3-Hydroxydodecanoyl-CoA + Nicotinamide adenine dinucleotide in the cytosol. 3-hydroxyacyl-CoA dehydrogenase (3-oxododecanoyl-CoA) (EC 1.1.1.35), no gene assigned.
- (S)-3-Hydroxydodecanoyl-CoA + Nicotinamide adenine dinucleotide -> 3-Oxododecanoyl-CoA + H+ + Nicotinamide adenine dinucleotide - reduced in the cytosol. 3-hydroxyacyl-CoA dehydrogenase (3-oxododecanoyl-CoA) (EC 1.1.1.35), encoded by WP_006655114.1.
- 3-Oxotetradecanoyl-CoA + H+ + Nicotinamide adenine dinucleotide - reduced <-> (S)-3-Hydroxytetradecanoyl-CoA + Nicotinamide adenine dinucleotide in the cytosol. 3-hydroxyacyl-CoA dehydrogenase (3-oxotetradecanoyl-CoA) (EC 1.1.1.35), no gene assigned.
- (S)-3-Hydroxytetradecanoyl-CoA + Nicotinamide adenine dinucleotide -> 3-Oxotetradecanoyl-CoA + H+ + Nicotinamide adenine dinucleotide - reduced in the cytosol. 3-hydroxyacyl-CoA dehydrogenase (3-oxotetradecanoyl-CoA) (EC 1.1.1.35), encoded by WP_006655114.1.
- 3-Oxohexadecanoyl-CoA + H+ + Nicotinamide adenine dinucleotide - reduced <-> (S)-3-Hydroxyhexadecanoyl-CoA + Nicotinamide adenine dinucleotide in the cytosol. 3-hydroxyacyl-CoA dehydrogenase (3-oxohexadecanoyl-CoA) (EC 1.1.1.35), no gene assigned.
- (S)-3-Hydroxyhexadecanoyl-CoA + Nicotinamide adenine dinucleotide -> 3-Oxohexadecanoyl-CoA + H+ + Nicotinamide adenine dinucleotide - reduced in the cytosol. 3-hydroxyacyl-CoA dehydrogenase (3-oxohexadecanoyl-CoA) (EC 1.1.1.35), encoded by WP_006655114.1.
- 3-Oxooctadecanoyl-CoA + H+ + Nicotinamide adenine dinucleotide - reduced <-> (S)-3-Hydroxyoctadecanoyl-CoA + Nicotinamide adenine dinucleotide in the cytosol. 3-hydroxyacyl-CoA dehydrogenase (3-oxooctadecanoyl-CoA), peroxisomal (EC 1.1.1.35), no gene assigned.
- (S)-3-Hydroxyoctadecanoyl-CoA + Nicotinamide adenine dinucleotide -> 3-Oxooctadecanoyl-CoA + H+ + Nicotinamide adenine dinucleotide - reduced in the cytosol. 3-hydroxyacyl-CoA dehydrogenase (3-oxooctadecanoyl-CoA) (EC 1.1.1.35), encoded by WP_006655114.1.